Reactions with no subsystem in an organism or community that the file does not name (part 4 of 5)
Subsystem of modelTryMod (ZenglerLab/Thauera), a genome-scale metabolic model of an organism or community that the file does not name. It holds 912 reactions and 505 genes.

reaction | equation | compartment | EC | gene rule | PMID
NI2tex: Nickel transport via diffusion (extracellular to periplasm) | Nickel [extracellular space] ⇌ Nickel [periplasm] | several | - | TMZ1T_RS16795 | -
NH4tpp: Ammonia reversible transport (periplasm) | Ammonium [periplasm] ⇌ Ammonium [cytosol] | several | - | TMZ1T_RS02875 | -
ORNabcpp: Ornithine transport via ABC system (periplasm) | ATP [cytosol] + Ornithine [periplasm] + H2O [cytosol] → H+ [cytosol] + ADP [cytosol] + Phosphate [cytosol] + Ornithine [cytosol] | several | 3.6.3.21 | (TMZ1T_RS12205) and (TMZ1T_RS12200) and (TMZ1T_RS12195) and (TMZ1T_RS12190) | -
ARGN: Arginase | L-Arginine + H2O ⇌ Urea + Ornithine | cytosol | 3.5.3.1 | TMZ1T_RS12185 | -
ALLTAHr: Allantoate amidinohydrolase reversible | H2O + Allantoate ⇌ Urea + (-)-Ureidoglycolate | cytosol | 3.5.3.4 | TMZ1T_RS06585 | -
AGMT: Agmatinase | H2O + Agmatine ⇌ Urea + Putrescine | cytosol | 3.5.3.11 | - | -
AGMPTRCtpp: Agmatine/putrescine antiporter (periplasm) | Agmatine [periplasm] + Putrescine [cytosol] ⇌ Putrescine [periplasm] + Agmatine [cytosol] | several | - | TMZ1T_RS00700 | -
PTRCabcpp: Putrescine transport via ABC system (periplasm) | Putrescine [periplasm] + ATP [cytosol] + H2O [cytosol] → H+ [cytosol] + ADP [cytosol] + Phosphate [cytosol] + Putrescine [cytosol] | several | 3.6.3.31 | ((TMZ1T_RS04420) and (TMZ1T_RS04415) and (TMZ1T_RS04410) and (TMZ1T_RS04405)) or ((TMZ1T_RS02040) and (TMZ1T_RS02055) and (TMZ1T_RS02050) and (TMZ1T_RS02045)) | -
PTRCabc: Putrescine transport via ABC system | ATP [cytosol] + H2O [cytosol] + Putrescine [extracellular space] ⇌ H+ [cytosol] + ADP [cytosol] + Phosphate [cytosol] + Putrescine [cytosol] | several | 3.6.3.31 | (TMZ1T_RS04420) and (TMZ1T_RS04415) and (TMZ1T_RS04410) and (TMZ1T_RS04405) | -
ARGN_1: Arginase | L-Arginine + H2O ⇌ Urea + L Ornithine | cytosol | 3.5.3.1 | TMZ1T_RS12185 | -
OCBT_1: Ornithine carbamoyltransferase | Carbamoyl phosphate + L Ornithine ⇌ H+ + L-Citrulline + Phosphate | cytosol | 2.1.3.3 | - | -
UREAt: Urea transport via facilitate diffusion | Urea [extracellular space] ⇌ Urea [cytosol] | several | - | TMZ1T_RS06410 | -
DNTPPA: Dihydroneopterin triphosphate pyrophosphatase | H2O + 2-Amino-4-hydroxy-6-(erythro-1,2,3-trihydroxypropyl)dihydropteridine triphosphate → H+ + Dihydroneopterin monophosphate + Diphosphate | cytosol | 3.6.1.67 | (TMZ1T_RS19175) or (TMZ1T_RS17715) or (TMZ1T_RS06010) or (TMZ1T_RS06250) | -
DNMPPA: Dihydroneopterin monophosphate dephosphorylase | Dihydroneopterin monophosphate + H2O → Phosphate + Dihydroneopterin | cytosol | 3.6.1, 3.6.1.- | (TMZ1T_RS19175) or (TMZ1T_RS06010) or (TMZ1T_RS06250) | -
ARGtex: L-arginine transport via diffusion (extracellular to periplasm) | L-Arginine [extracellular space] ⇌ L-Arginine [periplasm] | several | - | TMZ1T_RS00275 | -
ARGabcpp: L-arginine transport via ABC system (periplasm) | ATP [cytosol] + H2O [cytosol] + L-Arginine [periplasm] → H+ [cytosol] + L-Arginine [cytosol] + ADP [cytosol] + Phosphate [cytosol] | several | 3.6.3.21 | (TMZ1T_RS12205) and (TMZ1T_RS12200) and (TMZ1T_RS12195) and (TMZ1T_RS12190) | -
FACOAL100t2pp: Fatty-acid-CoA ligase (decanoate transport via vectoral Co-A coupling) | H+ [periplasm] + ATP [cytosol] + CoA [cytosol] + Decanoate (n-C10:0) [periplasm] → H+ [cytosol] + Diphosphate [cytosol] + Decanoyl-CoA (n-C10:0CoA) [cytosol] + AMP [cytosol] | several | - | (TMZ1T_RS14720) or (TMZ1T_RS01980) or (TMZ1T_RS01955) or (TMZ1T_RS17085) or (TMZ1T_RS03660) | -
ACOAD4f: Acyl-CoA dehydrogenase (decanoyl-CoA) | Decanoyl-CoA (n-C10:0CoA) + FAD ⇌ FADH2 + Trans-Dec-2-enoyl-CoA | cytosol | 1.3.99.3 | (TMZ1T_RS03570) or (TMZ1T_RS11205) or (TMZ1T_RS03925) | -
ACOAD4_1: Acyl CoA dehydrogenase decanoyl CoA | NAD+ + Decanoyl CoA ⇌ H+ + Trans-Dec-2-enoyl-CoA + NADH | cytosol | 1.1.1, 1.3.99.3 | TMZ1T_RS01965 | -
FACOAE100: Fatty-acid-CoA thioesterase (decanoate) | H2O + Decanoyl-CoA (n-C10:0CoA) ⇌ Decanoate (n-C10:0) + H+ + CoA | cytosol | 3.1.2.2 | TMZ1T_RS11090 | -
FE3tex: Iron (III) transport via diffusion (extracellular to periplasm) | Fe3+ [extracellular space] ⇌ Fe3+ [periplasm] | several | - | TMZ1T_RS16795 | -
FE3abcpp: Iron (III) transport via ABC system (periplasm to cytoplasm) | ATP [cytosol] + H2O [cytosol] + Fe3+ [periplasm] → H+ [cytosol] + ADP [cytosol] + Phosphate [cytosol] + Fe3+ [cytosol] | several | 3.6.3.30 | (TMZ1T_RS12335) and (TMZ1T_RS12345) and (TMZ1T_RS04340) | -
FE3Gabcpp: Iron (III) transport via ABC system (GTP) (periplasm) | H2O [cytosol] + GTP [cytosol] + Fe3+ [periplasm] ⇌ H+ [cytosol] + Phosphate [cytosol] + GDP [cytosol] + Fe3+ [cytosol] | several | - | TMZ1T_RS17575 | -
GLYCLTt4pp: Glycolate transport via sodium symport (periplasm) | Sodium [periplasm] + Glycolate [periplasm] → Glycolate [cytosol] + Sodium [cytosol] | several | - | TMZ1T_RS02695 | -
HCINNMt2rpp: 3-hydroxycinnamic acid transport via proton symport, reversible (periplasm) | H+ [periplasm] + 3-hydroxycinnamic acid [periplasm] ⇌ H+ [cytosol] + 3-hydroxycinnamic acid [cytosol] | several | - | TMZ1T_RS03140 | -
3HCINNMH: 3-hydroxycinnamate hydroxylase | H+ + O2 + 3-hydroxycinnamic acid + NADH ⇌ NAD+ + 2,3-dihydroxicinnamic acid + H2O | cytosol | 1.14.13.127 | TMZ1T_RS04145 | -
HCINNMt2r: 3-hydroxycinnamic acid transport via proton symport, reversible | H+ [extracellular space] + 3-hydroxycinnamic acid [extracellular space] ⇌ H+ [cytosol] + 3-hydroxycinnamic acid [cytosol] | several | - | TMZ1T_RS08960 | -
SPMDabcpp: Spermidine transport via ABC system (periplasm) | ATP [cytosol] + H2O [cytosol] + Spermidine [periplasm] → H+ [cytosol] + ADP [cytosol] + Phosphate [cytosol] + Spermidine [cytosol] | several | 3.6.3.31 | (TMZ1T_RS02040) and (TMZ1T_RS02055) and (TMZ1T_RS02050) and (TMZ1T_RS02045) | -
SPMDt3: Spermidine transport in via proton antiport | H+ [cytosol] + Spermidine [extracellular space] ⇌ H+ [extracellular space] + Spermidine [cytosol] | several | - | TMZ1T_RS15945 | -
ETOHtex: Ethanol transport via diffusion (extracellular to periplasm) | Ethanol [extracellular space] ⇌ Ethanol [periplasm] | several | - | TMZ1T_RS16795 | -
GTPDPDP: Guanosine-5-triphosphate,3-diphosphate diphosphatase | Guanosine 3'-diphosphate 5'-triphosphate + H2O → H+ + Phosphate + Guanosine 3',5'-bis(diphosphate) | cytosol | 3.6.1.11, 3.6.1.40 | TMZ1T_RS11270 | -
ABUTD: Aminobutyraldehyde dehydrogenase | NAD+ + 4-Aminobutanal + H2O → 2 H+ + 4-Aminobutanoate + NADH | cytosol | 1.2.1.-, 1.2.1.19, 1.2.1.3 | TMZ1T_RS14245 | -
4ABUTD: 4-Aminobutyraldehyde:NAD+ oxidoreductase | 4-Aminobutanal + NADP+ + H2O ⇌ 2 H+ + 4-Aminobutanoate + NADPH | cytosol | 1.2.1, 1.2.1.3 | TMZ1T_RS13680 | -
IG3PS: Imidazole-glycerol-3-phosphate synthase | L-Glutamine + 5-[(5-phospho-1-deoxyribulos-1-ylamino)methylideneamino]-1-(5-phosphoribosyl)imidazole-4-carboxamide → H+ + 5-Amino-1-(5-Phospho-D-ribosyl)imidazole-4-carboxamide + D-erythro-1-(Imidazol-4-yl)glycerol 3-phosphate + L-Glutamate | cytosol | 2.4.2.-, 4.1.3.-, 4.3.2. | (TMZ1T_RS04445) and (TMZ1T_RS04435) | -
CLtex: Chloride (Cl-1) transport via diffusion (extracellular to periplasm) | Chloride [extracellular space] ⇌ Chloride [periplasm] | several | - | TMZ1T_RS16795 | -
AM4PA: Anhydrous-N-Acetylmuramyl-tetrapeptide amidase | 1,6-anhydrous-N-Acetylmuramyl-tetrapeptide + H2O → L-alanine-D-glutamate-meso-2,6-diaminoheptanedioate-D-alanine + 1,6-anhydrous-N-Acetylmuramate | cytosol | - | TMZ1T_RS05315 | -
MNtex: Manganese (Mn+2) transport via diffusion (extracellular to periplasm) | Manganese [extracellular space] ⇌ Manganese [periplasm] | several | - | TMZ1T_RS16795 | -
MN2tpp: Manganese transport in via permease (no H+) | Manganese [periplasm] → Manganese [cytosol] | several | - | TMZ1T_RS05680 | -
MN2t3pp: Manganese (Mn+2) transport out via proton antiport (periplasm) | Manganese [cytosol] + H+ [periplasm] → H+ [cytosol] + Manganese [periplasm] | several | - | (TMZ1T_RS06685) or (TMZ1T_RS09560) | -
T2DECAI: Trans-2-decenoyl-ACP isomerase | Trans-Dec-2-enoyl-[acyl-carrier protein] ⇌ Cis-dec-3-enoyl-[acyl-carrier protein] (n-C10:1) | cytosol | - | TMZ1T_RS10715 | -
3OAS121: 3-oxoacyl-[acyl-carrier-protein] synthase (n-C12:1) | H+ + Cis-dec-3-enoyl-[acyl-carrier protein] (n-C10:1) + Malonyl-[acyl-carrier protein] → 3-oxo-cis-dodec-5-enoyl-[acyl-carrier protein] + CO2 + Acyl carrier protein | cytosol | 2.3.1.41 | (TMZ1T_RS11510) or (TMZ1T_RS11530) | -
NO3tex: Nitrate transport via diffusion (extracellular to periplasm) | Nitrate [extracellular space] ⇌ Nitrate [periplasm] | several | - | TMZ1T_RS16795 | -
NO3R1bpp: Nitrate reductase (Ubiquinol-8) | Ubiquinol-8 [cytosol] + Nitrate [periplasm] → H2O [periplasm] + Nitrite [periplasm] + Ubiquinone-8 [cytosol] | several | - | (TMZ1T_RS19420) and (TMZ1T_RS19405) and (TMZ1T_RS19400) and (TMZ1T_RS19410) and (TMZ1T_RS19415) | -
3OAS141: 3-oxoacyl-[acyl-carrier-protein] synthase (n-C14:1) | H+ + Cis-dodec-5-enoyl-[acyl-carrier protein] (n-C12:1) + Malonyl-[acyl-carrier protein] → 3-oxo-cis-myristol-7-eoyl-[acyl-carrier protein] + CO2 + Acyl carrier protein | cytosol | 2.3.1.41 | (TMZ1T_RS11510) or (TMZ1T_RS11530) | -
TTDCEAtexi: Tetradecenoate transport via facilitated irreversible diffusion (extracellular to periplasm) | Tetradecenoate (n-C14:1) [extracellular space] → Tetradecenoate (n-C14:1) [periplasm] | several | - | TMZ1T_RS03940 | -
FACOAL141t2pp: Fatty-acid-CoA ligase (tetradecenoate transport via vectoral Co-A coupling) | H+ [periplasm] + ATP [cytosol] + Tetradecenoate (n-C14:1) [periplasm] + CoA [cytosol] → H+ [cytosol] + Tetradecenoyl-CoA (n-C14:1CoA) [cytosol] + Diphosphate [cytosol] + AMP [cytosol] | several | - | (TMZ1T_RS14720) or (TMZ1T_RS01980) or (TMZ1T_RS01955) or (TMZ1T_RS17085) or (TMZ1T_RS03660) | -
HDCEAtexi: Hexadecenoate transport via facilitated irreversible diffusion (extracellular to periplasm) | Hexadecenoate (n-C16:1) [extracellular space] → Hexadecenoate (n-C16:1) [periplasm] | several | - | TMZ1T_RS03940 | -
FACOAL161t2pp: Fatty-acid-CoA ligase (hexadecenoate transport via vectoral Co-A coupling) | H+ [periplasm] + ATP [cytosol] + CoA [cytosol] + Hexadecenoate (n-C16:1) [periplasm] → H+ [cytosol] + Hexadecenoyl-CoA (n-C16:1CoA) [cytosol] + Diphosphate [cytosol] + AMP [cytosol] | several | - | (TMZ1T_RS14720) or (TMZ1T_RS01980) or (TMZ1T_RS01955) or (TMZ1T_RS17085) or (TMZ1T_RS03660) | -
PROGLYabcpp: L-Prolinylglycine (Pro-Gly) transport via ABC system (periplasm) | ATP [cytosol] + L-Prolinylglycine [periplasm] + H2O [cytosol] → H+ [cytosol] + L-Prolinylglycine [cytosol] + ADP [cytosol] + Phosphate [cytosol] | several | - | (TMZ1T_RS17175) and (TMZ1T_RS17170) and (TMZ1T_RS17165) and (TMZ1T_RS17160) and (TMZ1T_RS17155) | -
AMPTASEPG: Aminopeptidase (pro-gly) | L-Prolinylglycine + H2O → Glycine + L-Proline | cytosol | - | (TMZ1T_RS13300) or (TMZ1T_RS13210) | -
PROD2: Proline dehydrogenase | L-Proline + FAD → H+ + FADH2 + 1-Pyrroline-5-carboxylate | cytosol | 1.5.-.-, 1.5.99.8 | TMZ1T_RS02760 | -
PROt2r: L proline reversible transport via proton symport | L-Proline [extracellular space] + H+ [extracellular space] ⇌ H+ [cytosol] + L-Proline [cytosol] | several | - | TMZ1T_RS03495 | -
GTHRDabcpp: Reduced glutathione via ABC system (periplasm) | ATP [cytosol] + H2O [cytosol] + Reduced glutathione [periplasm] → H+ [cytosol] + Reduced glutathione [cytosol] + ADP [cytosol] + Phosphate [cytosol] | several | - | (TMZ1T_RS11345) and (TMZ1T_RS17175) and (TMZ1T_RS17170) and (TMZ1T_RS17165) | -
PGP120abcpp: Phosphatidylglycerophosphate transport via ABC system (n-C12:0, periplasm) | ATP [cytosol] + H2O [cytosol] + Phosphatidylglycerophosphate (didodecanoyl, n-C12:0) [cytosol] → H+ [cytosol] + ADP [cytosol] + Phosphate [cytosol] + Phosphatidylglycerophosphate (didodecanoyl, n-C12:0) [periplasm] | several | - | (TMZ1T_RS18470) or (TMZ1T_RS03915) or (TMZ1T_RS00345) | -
PGP161abcpp: Phosphatidylglycerophosphate transport via ABC system (n-C16:1, periplasm) | ATP [cytosol] + Phosphatidylglycerophosphate (dihexadec-9-enoyl, n-C16:1) [cytosol] + H2O [cytosol] → H+ [cytosol] + ADP [cytosol] + Phosphate [cytosol] + Phosphatidylglycerophosphate (dihexadec-9-enoyl, n-C16:1) [periplasm] | several | - | (TMZ1T_RS18470) or (TMZ1T_RS03915) or (TMZ1T_RS00345) | -
PGP181abcpp: Phosphatidylglycerophosphate transport via ABC system (n-C18:1, periplasm) | ATP [cytosol] + H2O [cytosol] + Phosphatidylglycerophosphate (dioctadec-11-enoyl, n-C18:1) [cytosol] → H+ [cytosol] + ADP [cytosol] + Phosphate [cytosol] + Phosphatidylglycerophosphate (dioctadec-11-enoyl, n-C18:1) [periplasm] | several | - | (TMZ1T_RS18470) or (TMZ1T_RS03915) or (TMZ1T_RS00345) | -
PA160abcpp: Phosphatidate transport via ABC system (n-C16:0, periplasm) | 1,2-dihexadecanoyl-sn-glycerol 3-phosphate [cytosol] + ATP [cytosol] + H2O [cytosol] → H+ [cytosol] + ADP [cytosol] + Phosphate [cytosol] + 1,2-dihexadecanoyl-sn-glycerol 3-phosphate [periplasm] | several | - | (TMZ1T_RS03915) or (TMZ1T_RS00345) | -
PGP140abcpp: Phosphatidylglycerophosphate transport via ABC system (n-C14:0, periplasm) | ATP [cytosol] + Phosphatidylglycerophosphate (ditetradecanoyl, n-C14:0) [cytosol] + H2O [cytosol] → H+ [cytosol] + ADP [cytosol] + Phosphate [cytosol] + Phosphatidylglycerophosphate (ditetradecanoyl, n-C14:0) [periplasm] | several | - | (TMZ1T_RS03915) or (TMZ1T_RS00345) | -
PGPP140pp: Phosphatidylglycerol phosphate phosphatase (periplasm, n-C14:0) | H2O + Phosphatidylglycerophosphate (ditetradecanoyl, n-C14:0) → Phosphatidylglycerol (ditetradecanoyl, n-C14:0) + Phosphate | periplasm | - | TMZ1T_RS03470 | -
MPTG: Murein polymerizing transglycosylase | 2 Undecaprenyl-diphospho-N-acetylmuramoyl-(N-acetylglucosamine)-L-ala-D-glu-meso-2,6-diaminopimeloyl-D-ala-D-ala [cytosol] → 2 H+ [cytosol] + Two linked disacharide pentapeptide murein units (uncrosslinked, middle of chain) [periplasm] + 2 Undecaprenyl diphosphate [cytosol] | several | - | (TMZ1T_RS04065) or (TMZ1T_RS17845) or ((TMZ1T_RS12790) and (TMZ1T_RS04065)) | -
MPTG2: Murein polymerizing transglycosylase 2 (three linked units) | Two linked disacharide pentapeptide murein units (uncrosslinked, middle of chain) [periplasm] + Undecaprenyl-diphospho-N-acetylmuramoyl-(N-acetylglucosamine)-L-ala-D-glu-meso-2,6-diaminopimeloyl-D-ala-D-ala [cytosol] → H+ [cytosol] + Undecaprenyl diphosphate [cytosol] + Three linked disacharide pentapeptide murein units (uncrosslinked, middle of chain) [periplasm] | several | - | (TMZ1T_RS04065) or (TMZ1T_RS17845) or ((TMZ1T_RS12790) and (TMZ1T_RS04065)) | -
MCTP2App: Murein crosslinking transpeptidase 1A:(A2pm->D-ala) (periplasm) | Three linked disacharide pentapeptide murein units (uncrosslinked, middle of chain) → Three disacharide linked murein units (pentapeptide crosslinked tetrapeptide (A2pm->D-ala) tetrapeptide corsslinked tetrapeptide (A2pm->D-ala)) (middle of chain) + 2 D-Alanine | periplasm | - | (TMZ1T_RS04065) or (TMZ1T_RS01135) or (TMZ1T_RS16600) | -
UDCPDP: Undecaprenyl-diphosphatase | Undecaprenyl diphosphate + H2O → H+ + Phosphate + Undecaprenyl phosphate | cytosol | - | TMZ1T_RS17810 | -
OGLT: Galactosyltransferase LPS O antigen biosynthesis | UDPgalactose + Undecaprenyl phosphate ⇌ UMP + Undecaprenyl-diphosphate-galactose | cytosol | - | - | -
ORLT: Rhamnosyl transferase LPS O antigen biosynthesis | DTDP-L-rhamnose + Undecaprenyl-diphosphate-galactose ⇌ H+ + DTDP + Undecaprenyl-diphosphate-galactose-rhamnose | cytosol | - | - | -
URIK1: Uridine kinase ATPUridine | ATP + Uridine ⇌ H+ + UMP + ADP | cytosol | 2.7.1.213, 2.7.1.48 | - | -
UDPDPS: Undecaprenyl-diphosphate synthase | Isopentenyl diphosphate + All trans Decaprenyl diphosphate ⇌ Diphosphate + Undecaprenyl diphosphate | cytosol | - | TMZ1T_RS10750 | -
MCTP1App: Murein crosslinking transpeptidase 1A:(A2pm->D-ala) (periplasm) | Two linked disacharide pentapeptide murein units (uncrosslinked, middle of chain) → Two disacharide linked murein units, pentapeptide crosslinked tetrapeptide (A2pm->D-ala) (middle of chain) + D-Alanine | periplasm | - | (TMZ1T_RS04065) or (TMZ1T_RS01135) or (TMZ1T_RS16600) | -
MDDEP3pp: Murein D,D-endopeptidase (murein5px4p) (periplasm) | H2O + Two disacharide linked murein units, pentapeptide crosslinked tetrapeptide (A2pm->D-ala) (middle of chain) → Two linked disacharide pentapeptide and tetrapeptide murein units (uncrosslinked, middle of chain) | periplasm | - | (TMZ1T_RS04040) or (TMZ1T_RS05355) | -
MCTP1Bpp: Murein crosslinking transpeptidase 1B:(A2pm->A2pm) (periplasm) | Two linked disacharide pentapeptide murein units (uncrosslinked, middle of chain) → D-Alanyl-D-alanine + Two disacharide linked murein units, pentapeptide corsslinked tripeptide (A2pm->A2pm) (middle of chain) | periplasm | - | TMZ1T_RS08910 | -
ALAALAabcpp: D-alanyl-D-alanine (DalaDala) transport via ABC system (periplasm) | D-Alanyl-D-alanine [periplasm] + ATP [cytosol] + H2O [cytosol] → H+ [cytosol] + ADP [cytosol] + Phosphate [cytosol] + D-Alanyl-D-alanine [cytosol] | several | - | (TMZ1T_RS17175) and (TMZ1T_RS17170) and (TMZ1T_RS17165) and (TMZ1T_RS17160) and (TMZ1T_RS17155) | -
MLDEP2pp: Murein L,D-endopeptidase (murein5px3p) (periplasm) | H2O + Two disacharide linked murein units, pentapeptide corsslinked tripeptide (A2pm->A2pm) (middle of chain) ⇌ Two linked disacharide pentapeptide and tripeptide murein units (uncrosslinked, middle of chain) | periplasm | - | (TMZ1T_RS14400) or (TMZ1T_RS13325) or (TMZ1T_RS17505) or (TMZ1T_RS06050) or (TMZ1T_RS19660) or (TMZ1T_RS08420) | -
NAt3pp: Sodium transport out via proton antiport (cytoplasm to periplasm) | H+ [periplasm] + Sodium [cytosol] → H+ [cytosol] + Sodium [periplasm] | several | - | (TMZ1T_RS15330) or (TMZ1T_RS04170) or (TMZ1T_RS17230) | -
K2L4Aabcpp: KDO(2)-lipid IV A transport via ABC system (periplasm) | ATP [cytosol] + H2O [cytosol] + KDO(2)-lipid IV(A) [cytosol] → H+ [cytosol] + ADP [cytosol] + Phosphate [cytosol] + KDO(2)-lipid IV(A) [periplasm] | several | - | (TMZ1T_RS03915) or (TMZ1T_RS00345) | -
K2L4Atex: KDO(2)-lipid IV A transport via vector (periplasm to extracellular) | KDO(2)-lipid IV(A) [periplasm] ⇌ KDO(2)-lipid IV(A) [extracellular space] | several | - | - | -
THIORDXi: Hydrogen peroxide reductase (thioredoxin) | Hydrogen peroxide + Reduced thioredoxin → Oxidized thioredoxin + 2 H2O | cytosol | 1.11.1.15, 1.11.1.16 | ((TMZ1T_RS14735) and (TMZ1T_RS11355)) or ((TMZ1T_RS02955) and (TMZ1T_RS11355)) | -
CA2tex: Calcium (Ca+2) transport via diffusion (extracellular to periplasm) | Calcium [extracellular space] ⇌ Calcium [periplasm] | several | 3.6.3.8 | TMZ1T_RS16795 | -
CAt6pp: Calcium / sodium antiporter (1:1) | Sodium [periplasm] + Calcium [cytosol] ⇌ Calcium [periplasm] + Sodium [cytosol] | several | - | (TMZ1T_RS01290) or (TMZ1T_RS18615) | -
CA2abcpp: Calcium transport via ABC system (periplasm) | Calcium [periplasm] + ATP [cytosol] + H2O [cytosol] ⇌ H+ [cytosol] + ADP [cytosol] + Phosphate [cytosol] + Calcium [cytosol] | several | 3.6.3, 3.6.3.8 | TMZ1T_RS05660 | -
CUtex: Copper (Cu+1) transport via diffusion (extracellular to periplasm) | Cu+ [extracellular space] ⇌ Cu+ [periplasm] | several | - | TMZ1T_RS16795 | -
3HAD161: 3-hydroxyacyl-[acyl-carrier-protein] dehydratase (n-C16:1) | (R)-3-hydroxy-cis-palm-9-eoyl-[acyl-carrier protein] → Trans-3-cis-9-palmitoleoyl-[acyl-carrier protein] + H2O | cytosol | 4.2.1.61 | TMZ1T_RS10715 | -
EAR80y: Enoyl-[acyl-carrier-protein] reductase (NADPH) (n-C8:0) | H+ + Trans-Oct-2-enoyl-[acyl-carrier protein] + NADPH → Octanoyl-ACP (n-C8:0ACP) + NADP+ | cytosol | 2.3.1.86 | (TMZ1T_RS08275) or (TMZ1T_RS12610) | -
EAR120y: Enoyl-[acyl-carrier-protein] reductase (NADPH) (n-C12:0) | H+ + Trans-Dodec-2-enoyl-[acyl-carrier protein] + NADPH → NADP+ + Dodecanoyl-ACP (n-C12:0ACP) | cytosol | 2.3.1.86 | (TMZ1T_RS08275) or (TMZ1T_RS12610) | -
3HAD121: 3-hydroxyacyl-[acyl-carrier-protein] dehydratase (n-C12:1) | (R)-3-hydroxy-cis-dodec-5-enoyl-[acyl-carrier protein] → Trans-3-cis-5-dodecenoyl-[acyl-carrier protein] + H2O | cytosol | 4.2.1.61 | TMZ1T_RS10715 | -
EAR140x: Enoyl-[acyl-carrier-protein] reductase (NADH) (n-C14:0) | H+ + Trans-Tetradec-2-enoyl-[acyl-carrier protein] + NADH → NAD+ + Myristoyl-ACP (n-C14:0ACP) | cytosol | 2.3.1.- | (TMZ1T_RS08275) or (TMZ1T_RS12610) | -
EAR100y: Enoyl-[acyl-carrier-protein] reductase (NADPH) (n-C10:0) | H+ + Trans-Dec-2-enoyl-[acyl-carrier protein] + NADPH → NADP+ + Decanoyl-ACP (n-C10:0ACP) | cytosol | 2.3.1.86 | (TMZ1T_RS08275) or (TMZ1T_RS12610) | -
3HAD141: 3-hydroxyacyl-[acyl-carrier-protein] dehydratase (n-C14:1) | (R)-3-hydroxy-cis-myristol-7-eoyl-[acyl-carrier protein] → Trans-3-cis-7-myristoleoyl-[acyl-carrier protein] + H2O | cytosol | 4.2.1.61 | TMZ1T_RS10715 | -
PGPP140: Phosphatidylglycerol phosphate phosphatase (n-C14:0) | Phosphatidylglycerophosphate (ditetradecanoyl, n-C14:0) + H2O → Phosphate + Phosphatidylglycerol (ditetradecanoyl, n-C14:0) | cytosol | - | TMZ1T_RS03470 | -
PGPP141: Phosphatidylglycerol phosphate phosphatase (n-C14:1) | Phosphatidylglycerophosphate (ditetradec-7-enoyl, n-C14:1) + H2O → Phosphate + Phosphatidylglycerol (ditetradec-7-enoyl, n-C14:1) | cytosol | - | TMZ1T_RS03470 | -
3HAD181: 3-hydroxyacyl-[acyl-carrier-protein] dehydratase (n-C18:1) | (R)-3-hydroxy-cis-vacc-11-enoyl-[acyl-carrier protein] → Trans-3-cis-11-vacceoyl-[acyl-carrier protein] + H2O | cytosol | 4.2.1.61 | TMZ1T_RS10715 | -
PGP141abcpp: Phosphatidylglycerophosphate transport via ABC system (n-C14:1, periplasm) | Phosphatidylglycerophosphate (ditetradec-7-enoyl, n-C14:1) [cytosol] + ATP [cytosol] + H2O [cytosol] → H+ [cytosol] + ADP [cytosol] + Phosphate [cytosol] + Phosphatidylglycerophosphate (ditetradec-7-enoyl, n-C14:1) [periplasm] | several | - | (TMZ1T_RS03915) or (TMZ1T_RS00345) | -
PGPP141pp: Phosphatidylglycerol phosphate phosphatase (periplasm, n-C14:1) | H2O + Phosphatidylglycerophosphate (ditetradec-7-enoyl, n-C14:1) → Phosphatidylglycerol (ditetradec-7-enoyl, n-C14:1) + Phosphate | periplasm | - | TMZ1T_RS03470 | -
PGP160abcpp: Phosphatidylglycerophosphate transport via ABC system (n-C16:0, periplasm) | ATP [cytosol] + Phosphatidylglycerophosphate (dihexadecanoyl, n-C16:0) [cytosol] + H2O [cytosol] → H+ [cytosol] + Phosphatidylglycerophosphate (dihexadecanoyl, n-C16:0) [periplasm] + ADP [cytosol] + Phosphate [cytosol] | several | - | (TMZ1T_RS18470) or (TMZ1T_RS03915) or (TMZ1T_RS00345) | -
PGP180abcpp: Phosphatidylglycerophosphate transport via ABC system (n-C18:0, periplasm) | ATP [cytosol] + H2O [cytosol] + Phosphatidylglycerophosphate (dioctadecanoyl, n-C18:0) [cytosol] → H+ [cytosol] + ADP [cytosol] + Phosphate [cytosol] + Phosphatidylglycerophosphate (dioctadecanoyl, n-C18:0) [periplasm] | several | - | (TMZ1T_RS18470) or (TMZ1T_RS03915) or (TMZ1T_RS00345) | -
DAGK161: Diacylglycerol kinase (n-C16:1) | ATP + 1,2-Diacyl-sn-glycerol (dihexadec-9-enoyl, n-C16:1) → H+ + ADP + 1,2-dihexadec-9-enoyl-sn-glycerol 3-phosphate | cytosol | - | (TMZ1T_RS18355) or (TMZ1T_RS08900) | -
PA161abcpp: Phosphatidate transport via ABC system (n-C16:1, periplasm) | ATP [cytosol] + 1,2-dihexadec-9-enoyl-sn-glycerol 3-phosphate [cytosol] + H2O [cytosol] → H+ [cytosol] + ADP [cytosol] + Phosphate [cytosol] + 1,2-dihexadec-9-enoyl-sn-glycerol 3-phosphate [periplasm] | several | - | (TMZ1T_RS03915) or (TMZ1T_RS00345) | -
MDDEP4pp: Murein D,D-endopeptidase (murein4px4px4p) (periplasm) | H2O + Three disacharide linked murein units (tetrapeptide crosslinked tetrapeptide (A2pm->D-ala) & tetrapeptide corsslinked tetrapeptide (A2pm->D-ala)) (middle of chain) → Three disacharide linked murein units (tetrapeptide crosslinked tetrapeptide (A2pm->D-ala), one uncrosslinked tetrapaptide) (middle of chain) | periplasm | - | (TMZ1T_RS04040) or (TMZ1T_RS05355) | -
MLTGY4pp: Murein lytic transglycosylase (murein4px4p4p) (periplasm) | Three disacharide linked murein units (tetrapeptide crosslinked tetrapeptide (A2pm->D-ala), one uncrosslinked tetrapaptide) (middle of chain) → N-Acetyl-D-glucosamine(anhydrous)N-Acetylmuramyl-tetrapeptide + Two disacharide linked murein units, tetrapeptide corsslinked tetrapeptide (A2pm->D-ala) (middle of chain) | periplasm | - | (TMZ1T_RS03415) or (TMZ1T_RS07910) or (TMZ1T_RS11340) or (TMZ1T_RS05320) | -
MDDEP1pp: Murein D,D-endopeptidase (murein4px4p) (periplasm) | H2O + Two disacharide linked murein units, tetrapeptide corsslinked tetrapeptide (A2pm->D-ala) (middle of chain) → Two linked disacharide tetrapeptide murein units (uncrosslinked, middle of chain) | periplasm | - | (TMZ1T_RS04040) or (TMZ1T_RS05355) | -
MLTGY1pp: Murein lytic transglycosylase (murein4p4p) (periplasm) | Two linked disacharide tetrapeptide murein units (uncrosslinked, middle of chain) → 2 N-Acetyl-D-glucosamine(anhydrous)N-Acetylmuramyl-tetrapeptide | periplasm | - | (TMZ1T_RS03415) or (TMZ1T_RS07910) or (TMZ1T_RS11340) or (TMZ1T_RS05320) | -
3HAD40: 3-hydroxyacyl-[acyl-carrier-protein] dehydratase (n-C4:0) | (3R)-3-Hydroxyacyl-[acyl-carrier protein] → H2O + But-2-enoyl-[acyl-carrier protein] | cytosol | 4.2.1.58 | TMZ1T_RS10715 | -
EAR40y: Enoyl-[acyl-carrier-protein] reductase (NADPH) (n-C4:0) | H+ + NADPH + But-2-enoyl-[acyl-carrier protein] → Butyryl-ACP (n-C4:0ACP) + NADP+ | cytosol | 2.3.1.86 | (TMZ1T_RS08275) or (TMZ1T_RS12610) | -
3OAS60: 3-oxoacyl-[acyl-carrier-protein] synthase (n-C6:0) | H+ + Butyryl-ACP (n-C4:0ACP) + Malonyl-[acyl-carrier protein] → 3-Oxohexanoyl-[acyl-carrier protein] + CO2 + Acyl carrier protein | cytosol | 2.3.1.86 | (TMZ1T_RS11510) or (TMZ1T_RS11530) | -
EAR40x: Enoyl-[acyl-carrier-protein] reductase (NADH) (n-C4:0) | H+ + But-2-enoyl-[acyl-carrier protein] + NADH → NAD+ + Butyryl-ACP (n-C4:0ACP) | cytosol | 2.3.1.- | (TMZ1T_RS08275) or (TMZ1T_RS12610) | -
CGLYabcpp: L-Cysteinylglycine (Cys-Gly) transport via ABC system (periplasm) | ATP [cytosol] + Cys Gly [periplasm] + H2O [cytosol] → H+ [cytosol] + Cys Gly [cytosol] + ADP [cytosol] + Phosphate [cytosol] | several | - | (TMZ1T_RS17175) and (TMZ1T_RS17170) and (TMZ1T_RS17165) and (TMZ1T_RS17160) and (TMZ1T_RS17155) | -
EAR100x: Enoyl-[acyl-carrier-protein] reductase (NADH) (n-C10:0) | H+ + Trans-Dec-2-enoyl-[acyl-carrier protein] + NADH → NAD+ + Decanoyl-ACP (n-C10:0ACP) | cytosol | 2.3.1.- | (TMZ1T_RS08275) or (TMZ1T_RS12610) | -
EAR120x: Enoyl-[acyl-carrier-protein] reductase (NADH) (n-C12:0) | H+ + Trans-Dodec-2-enoyl-[acyl-carrier protein] + NADH → NAD+ + Dodecanoyl-ACP (n-C12:0ACP) | cytosol | 2.3.1.- | (TMZ1T_RS08275) or (TMZ1T_RS12610) | -
EAR140y: Enoyl-[acyl-carrier-protein] reductase (NADPH) (n-C14:0) | H+ + Trans-Tetradec-2-enoyl-[acyl-carrier protein] + NADPH → NADP+ + Myristoyl-ACP (n-C14:0ACP) | cytosol | 2.3.1.86 | (TMZ1T_RS08275) or (TMZ1T_RS12610) | -
EAR60y: Enoyl-[acyl-carrier-protein] reductase (NADPH) (n-C6:0) | H+ + Trans-Hex-2-enoyl-[acyl-carrier protein] + NADPH → Hexanoyl-ACP (n-C6:0ACP) + NADP+ | cytosol | 2.3.1.86 | (TMZ1T_RS08275) or (TMZ1T_RS12610) | -
3OAS80: 3-oxoacyl-[acyl-carrier-protein] synthase (n-C8:0) | H+ + Hexanoyl-ACP (n-C6:0ACP) + Malonyl-[acyl-carrier protein] → CO2 + 3-Oxooctanoyl-[acyl-carrier protein] + Acyl carrier protein | cytosol | 2.3.1.86 | (TMZ1T_RS11510) or (TMZ1T_RS11530) | -
MLTGY2pp: Murein lytic transglycosylase (murein4p3p) (periplasm) | Two linked disacharide tetrapeptide and tripeptide murein units (uncrosslinked, middle of chain) → N-Acetyl-D-glucosamine(anhydrous)N-Acetylmuramyl-tetrapeptide + N-Acetyl-D-glucosamine(anhydrous)N-Acetylmuramyl-tripeptide | periplasm | - | (TMZ1T_RS03415) or (TMZ1T_RS07910) or (TMZ1T_RS11340) or (TMZ1T_RS05320) | -
AGM3PApp: N-Acetyl-D-glucosamine(anhydrous)N-Acetylmuramyl-tripeptide amidase (periplasm) | H2O + N-Acetyl-D-glucosamine(anhydrous)N-Acetylmuramyl-tripeptide → L-alanine-D-glutamate-meso-2,6-diaminoheptanedioate + N-Acetyl-D-glucosamine(anhydrous)N-Acetylmuramic acid | periplasm | - | (TMZ1T_RS08825) or (TMZ1T_RS05315) | -
EAR60x: Enoyl-[acyl-carrier-protein] reductase (NADH) (n-C6:0) | H+ + Trans-Hex-2-enoyl-[acyl-carrier protein] + NADH → NAD+ + Hexanoyl-ACP (n-C6:0ACP) | cytosol | 2.3.1.- | (TMZ1T_RS08275) or (TMZ1T_RS12610) | -
EAR80x: Enoyl-[acyl-carrier-protein] reductase (NADH) (n-C8:0) | H+ + Trans-Oct-2-enoyl-[acyl-carrier protein] + NADH → NAD+ + Octanoyl-ACP (n-C8:0ACP) | cytosol | 2.3.1.- | (TMZ1T_RS08275) or (TMZ1T_RS12610) | -
3HAD180: 3-hydroxyacyl-[acyl-carrier-protein] dehydratase (n-C18:0) | (R)-3-Hydroxyoctadecanoyl-[acyl-carrier protein] → Trans-octadec-2-enoyl-[acyl-carrier protein] + H2O | cytosol | 2.3.1.-, 4.2.1.-, 4.2.1.61 | TMZ1T_RS10715 | -
DAGK181: Diacylglycerol kinase (n-C18:1) | ATP + 1,2-Diacyl-sn-glycerol (dioctadec-11-enoyl, n-C18:1) → H+ + 1,2-dioctadec-11-enoyl-sn-glycerol 3-phosphate + ADP | cytosol | - | (TMZ1T_RS18355) or (TMZ1T_RS08900) | -
PA181abcpp: Phosphatidate transport via ABC system (n-C18:1, periplasm) | 1,2-dioctadec-11-enoyl-sn-glycerol 3-phosphate [cytosol] + ATP [cytosol] + H2O [cytosol] → H+ [cytosol] + ADP [cytosol] + Phosphate [cytosol] + 1,2-dioctadec-11-enoyl-sn-glycerol 3-phosphate [periplasm] | several | - | (TMZ1T_RS03915) or (TMZ1T_RS00345) | -
ALAt4pp: L-alanine transport in via sodium symport (periplasm) | Sodium [periplasm] + L-Alanine [periplasm] → L-Alanine [cytosol] + Sodium [cytosol] | several | - | (TMZ1T_RS03750) or (TMZ1T_RS17245) | -
GLYt4pp: Glycine transport in via sodium symport (periplasm) | Sodium [periplasm] + Glycine [periplasm] → Glycine [cytosol] + Sodium [cytosol] | several | - | (TMZ1T_RS03750) or (TMZ1T_RS17245) | -
2MAHMP: 2-Methyl-4-amino-5-hydroxymethylpyrimidine diphosphatase | H2O + 2-Methyl-4-amino-5-hydroxymethylpyrimidine diphosphate → H+ + 4-Amino-2-methyl-5-phosphomethylpyrimidine + Phosphate | cytosol | - | TMZ1T_RS05920 | -
PPAt4pp: Na+/Propionate symporter (periplasm) | Sodium [periplasm] + Propionate (n-C3:0) [periplasm] → Propionate (n-C3:0) [cytosol] + Sodium [cytosol] | several | - | TMZ1T_RS06185 | -
DGUNC: Diguanylate cyclase | 2 GTP → Cyclic diguanosine monophosphate + 2 Diphosphate | cytosol | - | (TMZ1T_RS18665) or (TMZ1T_RS06790) or (TMZ1T_RS07500) | -
CDGUNPD: 3,5-cyclic-nucleotide phosphodiesterase | Cyclic diguanosine monophosphate + H2O → H+ + 5-Phosphoguanylyl(3->5)guanosine | cytosol | - | (TMZ1T_RS19440) or (TMZ1T_RS12620) or (TMZ1T_RS09130) or (TMZ1T_RS02820) or (TMZ1T_RS06800) or (TMZ1T_RS05980) or (TMZ1T_RS19185) | -
NOVBCNtpp: Novobiocin transport via TolC system | Novobiocin [periplasm] + H+ [periplasm] → H+ [cytosol] + Novobiocin [extracellular space] | several | - | (TMZ1T_RS02445) and (TMZ1T_RS16720) and (TMZ1T_RS02440) | -
MEOHtex: Methanol transport via diffusion (extracellular to periplasm) | Methanol [extracellular space] ⇌ Methanol [periplasm] | several | - | TMZ1T_RS16795 | -
CPMPS: Cyclic pyranopterin monophosphate synthase | H2O + GTP → Cyclic pyranopterin monophosphate + Diphosphate | cytosol | 4.1.99.18 | ((TMZ1T_RS13330) and (TMZ1T_RS13740)) or ((TMZ1T_RS13330) and (TMZ1T_RS11650)) | -
RFAMPtpp: Rifampin transport via TolC system | H+ [periplasm] + Rifampin [periplasm] → H+ [cytosol] + Rifampin [extracellular space] | several | - | (TMZ1T_RS02445) and (TMZ1T_RS16720) and (TMZ1T_RS02440) | -
CLBtex: Cellobiose transport transport via diffusion extracellular to periplasm | Cellobiose [extracellular space] ⇌ Cellobiose [periplasm] | several | - | TMZ1T_RS19740 | -
CLBtpp: Cellobiose transport via permease | Cellobiose [periplasm] ⇌ CellobioseO11 [cytosol] | several | - | - | -
ACONCtex: Cisaconitat transport via diffusion extracellular to periplasm | Cis-Aconitate [extracellular space] ⇌ Cis-Aconitate [periplasm] | several | - | TMZ1T_RS00275 | -
ACONCtupp: Cisaconitate transport periplasm | Cis-Aconitate [periplasm] ⇌ Cis-Aconitate [cytosol] | several | - | - | -
GTPCII: GTP cyclohydrolase II | 3 H2O + GTP → 2 H+ + Diphosphate + Formate + 2 5 Diamino 6 hydroxy 4 5 phosphoribosylamino pyrimidine | cytosol | - | (TMZ1T_RS18980) or (TMZ1T_RS11700) | -
DHPPDA: Diaminohydroxyphosphoribosylaminopyrimidine deaminase | H+ + H2O + 2 5 Diamino 6 hydroxy 4 5 phosphoribosylamino pyrimidine → 5-Amino-6-(5'-phosphoribosylamino)uracil + Ammonium | cytosol | - | TMZ1T_RS07630 | -
NADPHQR2: NADPH Quinone Reductase (Ubiquinone-8) | H+ + Ubiquinone-8 + NADPH → Ubiquinol-8 + NADP+ | cytosol | - | TMZ1T_RS07795 | -
PACt1: Phenylacetic acid transport via outer membrane porin | Phenylacetic acid [extracellular space] ⇌ Phenylacetic acid [periplasm] | several | - | TMZ1T_RS00275 | -
NADHNQR: NADH: quinone oxidoreductas, NQR-type | 4 H+ [cytosol] + Ubiquinone-8 [cytosol] + Sodium [cytosol] + NADH [cytosol] ⇌ 3 H+ [periplasm] + NAD+ [cytosol] + Sodium [periplasm] + Ubiquinol-8 [cytosol] | several | - | (TMZ1T_RS03955) and (TMZ1T_RS03960) and (TMZ1T_RS03970) and (TMZ1T_RS03975) and (TMZ1T_RS03980) and (TMZ1T_RS03965) | -
CCP | 2 H+ + Hydrogen peroxide + 2 Ferricytochrome c-553 ⇌ 2 H2O + 2 Ferricytochrome c-553 | cytosol | 1.11.1.5 | TMZ1T_RS17030 | -
Q23DO: Quercetin 2 3 dioxygenase | O2 + Quercetin ⇌ 2 Protocatechoylphloroglucinolcarboxylate + Carbon monoxide | cytosol | 1.13.11.24 | (TMZ1T_RS15890) or (TMZ1T_RS15105) | -
HAMR: Hydroxylamine reductase | 2 H+ + NADH + Hydroxylamine ⇌ NAD+ + Ammonium + H2O | cytosol | 1.7.1.10, 1.7.99.1 | TMZ1T_RS12485 | -
PHYTES: Geranylgeranyl-diphosphate geranylgeranyl-diphosphate geranylgeranyltransferase | 2 Geranylgeranyl diphosphate ⇌ Diphosphate + Prephytoene diphosphate | cytosol | 2.5.1.32, 2.5.1.99 | TMZ1T_RS10670 | -
CRTNh: Creatinine amidohydrolase | H2O + Creatinine ⇌ Creatine cytosol | cytosol | 3.5.2.10 | TMZ1T_RS11705 | -
CITCIb: 3-methylmalate hydratase | H2O + Citraconate ⇌ D-erythro-3-Methylmalate | cytosol | 4.2.1.35 | (TMZ1T_RS14690) and (TMZ1T_RS14680) | -
UGE: UDP-glucuronate 4-epimerase | UDP-D-glucuronate ⇌ UDPgalacturonate | cytosol | 5.1.3.6 | TMZ1T_RS16710 | -
CAT23DOX: Catechol 2 3 dioxygenase | O2 + Catechol ⇌ 2-Hydroxymuconate semialdehyde | cytosol | 1.13.11.2 | (TMZ1T_RS14800) or (TMZ1T_RS14880) | -
HMSD: 2 Hydroxymuconate semialdehyde | NAD+ + H2O + 2-Hydroxymuconate semialdehyde ⇌ 3 H+ + NADH + 2-Hydroxymuconate | cytosol | 1.2.1.85 | TMZ1T_RS14795 | -
4OT: 4 oxalocrotonate tautomerase | 2-Hydroxymuconate ⇌ 4-oxalocrotonate | cytosol | 5.3.2.6 | Tmz1t_3104 | -
3HPPPNH: 3-(3-hydroxy-phenyl)propionate hydroxylase | H+ + O2 + 3-(3-hydroxy-phenyl)propionate + NADH ⇌ 3-(2,3-Dihydroxyphenyl)propanoate + NAD+ + H2O | cytosol | 1.14.13.127 | TMZ1T_RS04145 | -
AM6SAD: Aminomuconate-semialdehyde dehydrogenase | NAD+ + H2O + 2-Aminomuconate 6-semialdehyde ⇌ 2 H+ + NADH + 2-Aminomuconate | cytosol | 1.2.1.32 | TMZ1T_RS14795 | -
3M2OPLOXRD: 3-Methyl-2-oxopentanoate:lipoamide oxidoreductase(decarboxylating and acceptor-2-methylpropanoylating) | H+ + (S)-3-Methyl-2-oxopentanoate + Lipoamide ⇌ CO2 + S-(2-Methylbutanoyl)-dihydrolipoamide | cytosol | 1.2.4.4 | (TMZ1T_RS09755) and (TMZ1T_RS09750) | -
PFK_2: Phosphofructokinase | D-Tagatose 6-phosphate + ATP ⇌ H+ + ADP + D-Tagatose 1,6-biphosphate | cytosol | 2.7.1.11, 2.7.1.144, 2.7.1.56 | TMZ1T_RS15455 | -
PRUK: Phosphoribulokinase | ATP + D-Ribulose 5-phosphate ⇌ H+ + ADP + D-Ribulose 1,5-bisphosphate | cytosol | 2.7.1.19 | TMZ1T_RS07370 | -
3PHACTE: Phenylacetyl CoA thioesterase | H2O + 3 Hydroxyphenylacetyl CoA ⇌ CoA + 3 Hydroxyphenylacetic acid | cytosol | 3.1.2, 3.1.2.20, 3.1.2.23 | TMZ1T_RS11845 | -
3HOXPACt2pp: HPA permease | H+ [periplasm] + 3 Hydroxyphenylacetic acid [periplasm] ⇌ H+ [cytosol] + 3 Hydroxyphenylacetic acid [cytosol] | several | - | TMZ1T_RS12155 | -
3HPAOX: HPA monooxygenase | H+ + O2 + NADH + 3 Hydroxyphenylacetic acid ⇌ NAD+ + 3-4-Dihydroxyphenylacetate + H2O | cytosol | 1.14.13.3, 1.14.14.9 | - | -
4HOXPACMOF: 4 hydroxyphenylacetate 3 monooxygenase FADH2 | FADH2 + O2 + 4-Hydroxyphenylacetate ⇌ 3-4-Dihydroxyphenylacetate + H2O + FAD | cytosol | 1.14.14.9 | TMZ1T_RS16750 | -
DHPDO: 3 4 dihydroxyphenylacetate 2 3 dioxygenase | O2 + 3-4-Dihydroxyphenylacetate ⇌ H+ + 2-Hydroxy-5-carboxymethylmuconate-Semialdehyde | cytosol | 1.13.11.15 | - | -
HPA3MO: 4 hydroxyphenylacetate 3 monooxygenase nadh | H+ + O2 + NADH + 4-Hydroxyphenylacetate ⇌ NAD+ + 3-4-Dihydroxyphenylacetate + H2O | cytosol | 1.14.14.9 | TMZ1T_RS16750 | -